# Cardiolipin Biosynthesis CL(i-12:0/i-16:0/21:0/24:0) (SMP0568748)

Organism: Bos taurus
Category: Metabolite Pathway / Metabolic
Propagated by homology from SMP0442152

## Description
Cardiolipin (CL) is an important component of the inner mitochondrial membrane where it constitutes about 20% of the total lipid composition. It is essential for the optimal function of numerous enzymes that are involved in mitochondrial energy metabolism (Wikipedia). Cardiolipin biosynthesis occurs mainly in the mitochondria, but there also exists an alternative synthesis route for CDP-diacylglycerol that takes place in the endoplasmic reticulum. This second route may supplement this pathway. All membrane-localized enzymes are coloured dark green in the image. First, dihydroxyacetone phosphate (or glycerone phosphate) from glycolysis is used by the cytosolic enzyme glycerol-3-phosphate dehydrogenase [NAD(+)] to synthesize sn-glycerol 3-phosphate. Second, the mitochondrial outer membrane enzyme glycerol-3-phosphate acyltransferase esterifies an acyl-group to the sn-1 position of sn-glycerol 3-phosphate to form 1-acyl-sn-glycerol 3-phosphate (lysophosphatidic acid or LPA). Third, the enzyme 1-acyl-sn-glycerol-3-phosphate acyltransferase converts LPA into phosphatidic acid (PA or 1,2-diacyl-sn-glycerol 3-phosphate) by esterifying an acyl-group to the sn-2 position of the glycerol backbone. PA is then transferred to the inner mitochondrial membrane to continue cardiolipin synthesis. Fourth, magnesium-dependent phosphatidate cytidylyltransferase catalyzes the conversion of PA into CDP-diacylglycerol. Fifth, CDP-diacylglycerol--glycerol-3-phosphate 3-phosphatidyltransferase synthesizes phosphatidylglycerophosphate (PGP). Sixth, phosphatidylglycerophosphatase and protein-tyrosine phosphatase dephosphorylates PGP to form phosphatidylglycerol (PG). Last, cardiolipin synthase catalyzes the synthesis of cardiolipin by transferring a phosphatidyl group from a second CDP-diacylglycerol to PG. It requires a divalent metal cation cofactor.

## Proteins
Glycerol-3-phosphate dehydrogenase [NAD(+)], cytoplasmic (GPD1, Q5EA88); Glycerol-3-phosphate dehydrogenase [NAD(+)], cytoplasmic (GPD1, Q2HJE6); Phosphatidate cytidylyltransferase 2 (CDS2, A0JNC1); CDP-diacylglycerol--glycerol-3-phosphate 3-phosphatidyltransferase, mitochondrial (PGS1, Q2KJ28); Glycerol-3-phosphate acyltransferase; 1-Acyl-sn-glycerol-3-phosphate acyltransferase epsilon; Phosphatidylglycerophosphatase and protein-tyrosine phosphatase 1; Cardiolipin synthase

## Genes in the diagram
GPAM, AGPAT4, PTPMT1, CRLS1

## Metabolites
CDP-DG(i-12:0/i-16:0); Coenzyme A; Cytidine monophosphate; Cytidine triphosphate; Dihydroxyacetone phosphate; Glycerol 3-phosphate; Hydrogen Ion; Isododecanoyl-CoA; Isohexadecanoyl-CoA; LysoPA(i-12:0/0:0); NAD; NADH; PA(i-12:0/i-16:0); PG(16:0/16:0); PGP(i-12:0/i-16:0); Phosphate; Pyrophosphate; Water

## Reactions among these elements
1. Dihydroxyacetone phosphate + NADH => Glycerol 3-phosphate + NAD; catalysed by Glycerol-3-phosphate dehydrogenase [NAD(+)], cytoplasmic (GPD1)
2. Isododecanoyl-CoA + Glycerol 3-phosphate => Coenzyme A + LysoPA(i-12:0/0:0); catalysed by Glycerol-3-phosphate acyltransferase
3. LysoPA(i-12:0/0:0) + Isohexadecanoyl-CoA => PA(i-12:0/i-16:0) + Coenzyme A; catalysed by 1-Acyl-sn-glycerol-3-phosphate acyltransferase epsilon
4. Cytidine triphosphate + PA(i-12:0/i-16:0) => Pyrophosphate + CDP-DG(i-12:0/i-16:0); catalysed by Phosphatidate cytidylyltransferase 2
5. CDP-DG(i-12:0/i-16:0) + Glycerol 3-phosphate => PGP(i-12:0/i-16:0) + Cytidine monophosphate; catalysed by CDP-diacylglycerol--glycerol-3-phosphate 3-phosphatidyltransferase, mitochondrial

## References
PMID 16305752, PMID 16276094, PMID 19393038